# Cardiolipin Biosynthesis CL(20:4(5Z,8Z,11Z,14Z)/20:4(5Z,8Z,11Z,14Z)/22:6(4Z,7Z,10Z,13Z,16Z,19Z)/18:1(9Z)) (SMP0095202, PW096223)

Organism: Rattus norvegicus
Category: Metabolic

## Description
Cardiolipin (CL) is an important component of the inner mitochondrial membrane where it constitutes about 20% of the total lipid composition. It is essential for the optimal function of numerous enzymes that are involved in mitochondrial energy metabolism (Wikipedia). Cardiolipin biosynthesis occurs mainly in the mitochondria, but there also exists an alternative synthesis route for CDP-diacylglycerol that takes place in the endoplasmic reticulum. This second route may supplement this pathway. All membrane-localized enzymes are coloured dark green in the image. First, dihydroxyacetone phosphate (or glycerone phosphate) from glycolysis is used by the cytosolic enzyme glycerol-3-phosphate dehydrogenase [NAD(+)] to synthesize sn-glycerol 3-phosphate. Second, the mitochondrial outer membrane enzyme glycerol-3-phosphate acyltransferase esterifies an acyl-group to the sn-1 position of sn-glycerol 3-phosphate to form 1-acyl-sn-glycerol 3-phosphate (lysophosphatidic acid or LPA). Third, the enzyme 1-acyl-sn-glycerol-3-phosphate acyltransferase converts LPA into phosphatidic acid (PA or 1,2-diacyl-sn-glycerol 3-phosphate) by esterifying an acyl-group to the sn-2 position of the glycerol backbone. PA is then transferred to the inner mitochondrial membrane to continue cardiolipin synthesis. Fourth, magnesium-dependent phosphatidate cytidylyltransferase catalyzes the conversion of PA into CDP-diacylglycerol. Fifth, CDP-diacylglycerol--glycerol-3-phosphate 3-phosphatidyltransferase synthesizes phosphatidylglycerophosphate (PGP). Sixth, phosphatidylglycerophosphatase and protein-tyrosine phosphatase dephosphorylates PGP to form phosphatidylglycerol (PG). Last, cardiolipin synthase catalyzes the synthesis of cardiolipin by transferring a phosphatidyl group from a second CDP-diacylglycerol to PG. It requires a divalent metal cation cofactor.

## Proteins
Phosphatidate cytidylyltransferase (Cds2, G3V8W2); Phosphatidylglycerophosphatase and protein-tyrosine phosphatase 1 (Ptpmt1, G3V7B6); CDP-diacylglycerol--glycerol-3-phosphate 3-phosphatidyltransferase (Pgs1, D4A5W8); Cardiolipin synthase (CMP-forming) (Crls1, Q5U2V5); Glycerol-3-phosphate dehydrogenase [NAD(+)] (Gpd1l, D3ZAP9); Glycerol-3-phosphate acyltransferase 2, mitochondrial (Gpat2, D3ZI76); 1-acylglycerol-3-phosphate O-acyltransferase 1

## Metabolites
Arachidonyl-CoA; CDP-DG(20:4(5Z,8Z,11Z,14Z)/20:4(5Z,8Z,11Z,14Z)); CDP-DG(22:6(4Z,7Z,10Z,13Z,16Z,19Z)/18:1(9Z)); CL(20:4(5Z,8Z,11Z,14Z)/20:4(5Z,8Z,11Z,14Z)/22:6(4Z,7Z,10Z,13Z,16Z,19Z)/18:1(9Z)); Coenzyme A; Cytidine monophosphate; Cytidine triphosphate; Dihydroxyacetone phosphate; Glycerol 3-phosphate; Hydrogen Ion; LPA(20:4(5Z,8Z,11Z,14Z)/0:0); NAD; NADH; PA(20:4(5Z,8Z,11Z,14Z)/20:4(5Z,8Z,11Z,14Z)); PG(20:4(5Z,8Z,11Z,14Z)/20:4(5Z,8Z,11Z,14Z)); PGP(20:4(5Z,8Z,11Z,14Z)/20:4(5Z,8Z,11Z,14Z)); Phosphate; Pyrophosphate; Water

## Reactions
1. NADH + Dihydroxyacetone phosphate + Hydrogen Ion => NAD + Glycerol 3-phosphate; catalyst: Glycerol-3-phosphate dehydrogenase [NAD(+)], cytoplasmic (Gpd1l)
2. Arachidonyl-CoA + Glycerol 3-phosphate => Coenzyme A + LPA(20:4(5Z,8Z,11Z,14Z)/0:0); catalyst: Glycerol-3-phosphate acyltransferase 2, mitochondrial (Gpat2)
3. LPA(20:4(5Z,8Z,11Z,14Z)/0:0) + Arachidonyl-CoA => Coenzyme A + PA(20:4(5Z,8Z,11Z,14Z)/20:4(5Z,8Z,11Z,14Z)); catalyst: 1-acylglycerol-3-phosphate O-acyltransferase 1
4. Transport: PA(20:4(5Z,8Z,11Z,14Z)/20:4(5Z,8Z,11Z,14Z)) [Mitochondrial Outer Membrane] => PA(20:4(5Z,8Z,11Z,14Z)/20:4(5Z,8Z,11Z,14Z)) [Mitochondrial Inner Membrane]
5. Cytidine triphosphate + PA(20:4(5Z,8Z,11Z,14Z)/20:4(5Z,8Z,11Z,14Z)) => Pyrophosphate + CDP-DG(20:4(5Z,8Z,11Z,14Z)/20:4(5Z,8Z,11Z,14Z)); catalyst: Phosphatidate cytidylyltransferase (Cds2); EC 2.7.7.41
6. CDP-DG(20:4(5Z,8Z,11Z,14Z)/20:4(5Z,8Z,11Z,14Z)) + Glycerol 3-phosphate => Cytidine monophosphate + PGP(20:4(5Z,8Z,11Z,14Z)/20:4(5Z,8Z,11Z,14Z)); catalyst: CDP-diacylglycerol--glycerol-3-phosphate 3-phosphatidyltransferase (Pgs1); EC 2.7.8.5
7. Water + PGP(20:4(5Z,8Z,11Z,14Z)/20:4(5Z,8Z,11Z,14Z)) => Phosphate + PG(20:4(5Z,8Z,11Z,14Z)/20:4(5Z,8Z,11Z,14Z)); catalyst: Phosphatidylglycerophosphatase and protein-tyrosine phosphatase 1 (Ptpmt1)
8. CDP-DG(22:6(4Z,7Z,10Z,13Z,16Z,19Z)/18:1(9Z)) + PG(20:4(5Z,8Z,11Z,14Z)/20:4(5Z,8Z,11Z,14Z)) => Cytidine monophosphate + CL(20:4(5Z,8Z,11Z,14Z)/20:4(5Z,8Z,11Z,14Z)/22:6(4Z,7Z,10Z,13Z,16Z,19Z)/18:1(9Z)); catalyst: Cardiolipin synthase (CMP-forming) (Crls1)

## Linked pathways
Glycolysis via Dihydroxyacetone phosphate